AGORA2 Streptococcus agalactiae GB00663: Glutamate metabolism
Organism: Streptococcus agalactiae GB00663
5 reactions and 5 genes.

reaction | equation | compartment | EC | gene rule | PMID
ALATA_L: L-Alanine Transaminase | 2-Oxoglutarate + L-alanine <-> L-glutamate + Pyruvate | cytosol | 2.6.1.2 | 1154929.3.1102.peg | -
G1PT: ATP:L-glutamate 1-phosphotransferase | ATP + L-glutamate + proton <-> ADP + L-Glutamyl 1-phosphate | cytosol | - | SAG0338_RS116570 or QOR44_RS08600 [WP_001096753.1] | -
GLNS: Glutamine Synthetase | ATP + L-glutamate + Ammonium -> ADP + L-glutamine + proton + hydrogenphosphate | cytosol | 6.3.1.2 | 1154929.3.1019_18.peg | -
GLUR: glutamate racemase | D-Glutamate <-> L-glutamate | cytosol | 5.1.1.3 | 1154929.3.1174.peg | -
P5CD: 1-pyrroline-5-carboxylate dehydrogenase | 1-Pyrroline-5-carboxylate + 2 Water + Nicotinamide adenine dinucleotide -> L-glutamate + proton + Nicotinamide adenine dinucleotide - reduced | cytosol | 1.5.1.12 | - | -